Pentose phosphate pathway in Lactobacillus plantarum JDM1
Subsystem of AGORA 1.03 Lactobacillus plantarum JDM1, a genome-scale metabolic model of Lactobacillus plantarum JDM1. It holds 21 reactions and 23 genes.

1. Deoxyribokinase (DRBK), EC 2.7.1.15
   ATP + 2-deoxy-D-ribose -> 2-deoxy-D-ribose 5-phosphate(2-) + ADP + H+  (cytosol)
   Genes: 644042.15.peg.1934 or 644042.15.peg.3024

2. 2-dehydro-3-deoxy-D-gluconate-6-phosphate (EDA_R)
   2-Dehydro-3-deoxy-D-gluconate 6-phosphate <-> Glyceraldehyde 3-phosphate + pyruvate  (cytosol)
   Genes: 644042.15.peg.586

3. Transaldolase (TALA), EC 2.2.1.2
   Glyceraldehyde 3-phosphate + Sedoheptulose 7-phosphate <-> D-Erythrose 4-phosphate + D-Fructose 6-phosphate  (cytosol)
   Genes: 644042.15.peg.2154 or 644042.15.peg.2924

4. Sedoheptulose 1,7-bisphosphate D-glyceraldehyde-3-phosphate-lyase (FBA3), EC 4.1.2, 4.1.2.13
   Sedoheptulose 1,7-bisphosphate <-> Dihydroxyacetone phosphate + D-Erythrose 4-phosphate  (cytosol)
   Genes: 644042.15.peg.292

5. Transketolase (TKT2), EC 2.2.1.1
   D-Erythrose 4-phosphate + D-xylulose 5-phosphate(2-) <-> D-Fructose 6-phosphate + Glyceraldehyde 3-phosphate  (cytosol)
   Genes: 644042.15.peg.2923 or 644042.15.peg.910

6. Transketolase (TKT1), EC 2.2.1.1
   alpha-D-Ribose 5-phosphate + D-xylulose 5-phosphate(2-) <-> Glyceraldehyde 3-phosphate + Sedoheptulose 7-phosphate  (cytosol)
   Genes: 644042.15.peg.2923 or 644042.15.peg.910

7. ATPSedoheptulose 7-phosphate 1-phosphotransferase (PFK_3), EC 2.7.1, 2.7.1.11
   ATP + Sedoheptulose 7-phosphate -> ADP + H+ + Sedoheptulose 1,7-bisphosphate  (cytosol)
   Genes: 644042.15.peg.1639

8. beta-D-Glucose-6-phosphateNADP+ 1-oxoreductase (G6PBDH), EC 1.1.1.363, 1.1.1.49
   beta-D-glucose 6-phosphate + NADP+ <-> 6-phospho-D-glucono-1,5-lactone + H+ + NADPH  (cytosol)
   Genes: 644042.15.peg.2219

9. Glucose 6-Phosphate Dehydrogenase (G6PDH2r), EC 1.1.1.363, 1.1.1.49
   D-Glucose 6-phosphate + NADP+ <-> 6-phospho-D-glucono-1,5-lactone + H+ + NADPH  (cytosol)
   Genes: 644042.15.peg.2219

10. 6-Phosphogluconolactonase (PGL), EC 3.1.1.31
   6-phospho-D-glucono-1,5-lactone + H2O -> 6-Phospho-D-gluconate + H+  (cytosol)
   Genes: 644042.15.peg.1903

11. Phosphogluconate Dehydrogenase (GND), EC 1.1.1.351, 1.1.1.44
   6-Phospho-D-gluconate + NADP+ -> CO2 + NADPH + D-ribulose 5-phosphate(2-)  (cytosol)
   Genes: 644042.15.peg.1081 or 644042.15.peg.1325

12. Ribulose 5-Phosphate 3-Epimerase (RPE), EC 5.1.3.1
   D-ribulose 5-phosphate(2-) <-> D-xylulose 5-phosphate(2-)  (cytosol)
   Genes: 644042.15.peg.1396

13. D-Xylulose 5-phosphate D-glyceraldehyde-3-phosphate-lyase (XU5PG3PL)
   phosphate + D-xylulose 5-phosphate(2-) -> Acetyl phosphate + Glyceraldehyde 3-phosphate + H2O  (cytosol)
   Genes: 644042.15.peg.2201 or 644042.15.peg.2935

14. Ribose-5-Phosphate Isomerase (RPI), EC 5.3.1.6
   alpha-D-Ribose 5-phosphate <-> D-ribulose 5-phosphate(2-)  (cytosol)
   Genes: 644042.15.peg.318 or 644042.15.peg.547

15. gluconokinase (GNK), EC 2.7.1.12
   ATP + D-gluconate -> 6-Phospho-D-gluconate + ADP + H+  (cytosol)
   Genes: 644042.15.peg.1080

16. beta-D-Glucose:NAD+ 1-oxoreductase (GNOX)
   beta D-glucose + NAD+ <-> Gluconolactone + H+ + NADH  (cytosol)
   Genes: 644042.15.peg.2511

17. beta-D-Glucose:NADP+ 1-oxoreductase (GNOXy)
   beta D-glucose + NADP+ <-> Gluconolactone + H+ + NADPH  (cytosol)
   Genes: 644042.15.peg.2511

18. Ribokinase (RBK), EC 2.7.1.15
   ATP + D-ribose -> ADP + H+ + alpha-D-Ribose 5-phosphate  (cytosol)
   Genes: 644042.15.peg.1934 or 644042.15.peg.3024

19. Phosphoribosylpyrophosphate Synthetase (PRPPS), EC 2.7.6.1
   ATP + alpha-D-Ribose 5-phosphate <-> AMP + H+ + 5-Phospho-alpha-D-ribose 1-diphosphate  (cytosol)
   Genes: 644042.15.peg.1860 or 644042.15.peg.401

20. D-Ribulokinase (RBK_D)
   ATP + D-ribulose -> ADP + H+ + D-ribulose 5-phosphate(2-)  (cytosol)
   Genes: 644042.15.peg.2940

21. L-ribulokinase (L-ribulose) (RBK_L1), EC 2.7.1.16
   ATP + L-Ribulose -> ADP + H+ + L-Ribulose 5-phosphate  (cytosol)
   Genes: 644042.15.peg.2940

Genes: 644042.15.peg.1934, 644042.15.peg.3024, 644042.15.peg.586, 644042.15.peg.292, 644042.15.peg.2219, 644042.15.peg.1081, 644042.15.peg.1325, 644042.15.peg.1080, 644042.15.peg.2511, 644042.15.peg.1639, 644042.15.peg.1903, 644042.15.peg.1860, 644042.15.peg.401, 644042.15.peg.2940, 644042.15.peg.1396, 644042.15.peg.318, 644042.15.peg.547, 644042.15.peg.2154, 644042.15.peg.2924, 644042.15.peg.2923, 644042.15.peg.910, 644042.15.peg.2201, 644042.15.peg.2935